Drug metabolism - cytochrome P450 in Dielma fastidiosa
Subsystem of Dielma_fastidiosa_AF31 (FreilichLab/Supplementary_methanogenesis), a genome-scale metabolic model of Dielma fastidiosa. It holds 3 reactions and 5 genes.
The model file names no subsystems; reactions are grouped by the subsystem or pathway that their identifiers have in BiGG, VMH, KEGG or MetaCyc, so a group may be only a fragment of its pathway.

reaction | equation | compartment | EC | gene rule | PMID
rxn11838_c0: 4-hydroxy-5-phenyltetrahydro-1,3-oxazin-2-one:NAD+ oxidoreductase | 4-Hydroxy-5-phenyltetrahydro-1,3-oxazin-2-one + NAD <=> H+ + 5-Phenyl-1,3-oxazinane-2,4-dione + NADH | cytosol_0 | 1.1.1.1 | fig_6666666_901742_peg_2527 or fig_6666666_901742_peg_1521 or fig_6666666_901742_peg_1830 or fig_6666666_901742_peg_2420 or fig_6666666_901742_peg_959 | -
rxn11834_c0: 2-phenyl-1,3-propanediol monocarbamate:NAD+ oxidoreductase | 2-Phenyl-1,3-propanediol monocarbamate + NAD <=> H+ + NADH + 3-Carbamoyl-2-phenylpropionaldehyde | cytosol_0 | 1.1.1.1 | fig_6666666_901742_peg_2527 or fig_6666666_901742_peg_1521 or fig_6666666_901742_peg_1830 or fig_6666666_901742_peg_2420 or fig_6666666_901742_peg_959 | -
rxn11809_c0: alcophosphamide:NAD+ oxidoreductase | H+ + NADH + Aldophosphamide <=> Alcophosphamide + NAD | cytosol_0 | 1.1.1.1 | fig_6666666_901742_peg_2527 or fig_6666666_901742_peg_1521 or fig_6666666_901742_peg_1830 or fig_6666666_901742_peg_2420 or fig_6666666_901742_peg_959 | -